KBase model GCF_000227705.2: Peptidoglycan biosynthesis
Organism: Thermobacillus composti KWC4
7 reactions and 5 genes.
The model file names no subsystems; reactions are grouped by the subsystem or pathway that their identifiers have in BiGG, VMH, KEGG or MetaCyc, so a group may be only a fragment of its pathway.

1. Undecaprenyl-diphosphate phosphohydrolase, EC 3.6.1.27
   H2O + Bactoprenyl diphosphate -> Phosphate + 2 H+ + Undecaprenylphosphate  (cytosol)
   Genes: THECO_RS07620
   KEGG R05627

2. UDPMurAc(oyl-L-Ala-D-gamma-Glu-L-Lys-D-Ala-D-Ala):undecaprenyl-phosphate phospho-N-acetylmuramoyl-pentapeptide-transferase, EC 2.7.8.13
   Undecaprenylphosphate + UDPMurAc(oyl-L-Ala-D-gamma-Glu-L-Lys-D-Ala-D-Ala) <-> UMP + MurAc(oyl-L-Ala-D-gamma-Glu-L-Lys-D-Ala-D-Ala)-diphospho- undecaprenol  (cytosol)
   Genes: THECO_RS11310
   KEGG R05629

3. UDP-N-acetylmuramoyl-L-alanyl-gamma-D-glutamyl-meso-2,6-diaminopimeloyl-D-alanyl-D-alanine:undecaprenyl-phosphate phospho-N-acetylmuramoyl-pentapeptide-transferase, EC 2.7.8.13
   Undecaprenylphosphate + UDP-N-acetylmuramoyl-L-alanyl-D-glutamyl-6-carboxy-L-lysyl-D-alanyl- D-alanine <-> UMP + Undecaprenyl-diphospho-N-acetylmuramoyl-L-alanyl-D-glutamyl-meso-2-6-diaminopimeloyl-D-alanyl-D-alanine  (cytosol)
   Genes: THECO_RS11310
   KEGG R05630

4. UDP-N-acetyl-D-glucosamine:undecaprenyl-diphospho-N-acetylmuramoyl-L-alanyl-gamma-D-glutamyl-meso-2,6-diaminopimeloyl-D-alanyl-D-alanine 4-beta-N-acetylglucosaminlytransferase, EC 2.4.1.227
   UDP-N-acetylglucosamine + Undecaprenyl-diphospho-N-acetylmuramoyl-L-alanyl-D-glutamyl-meso-2-6-diaminopimeloyl-D-alanyl-D-alanine <-> UDP + Undecaprenyl-diphospho-N-acetylmuramoyl--N-acetylglucosamine-L-ala-D-glu-meso-2-6-diaminopimeloyl-D-ala-D-ala  (cytosol)
   Genes: THECO_RS11295
   KEGG R05032

5. Undecaprenyl-diphospho-N-acetylmuramoyl-(N-acetylglucosamine)-, EC 6.3.1.2
   ATP + NH3 + Undecaprenyl-diphospho-N-acetylmuramoyl--N-acetylglucosamine-L-ala-D-glu-meso-2-6-diaminopimeloyl-D-ala-D-ala -> ADP + Phosphate + H+ + Undecaprenyl-diphospho-N-acetylmuramoyl-(N-acetylglucosamine)-L-alanyl-D-glutaminyl-meso-2,6-diaminopimeloyl-D-alanyl-D-alanine  (cytosol)
   Genes: THECO_RS13085 and THECO_RS08545

6. UDP-N-acetyl-D-glucosamine:N-acetyl-alpha-D-muramyl(oyl-L-Ala-gamma-D-Glu-L-Lys-D-Ala-D-Ala)-diphosphoundecaprenol 4-beta-N-acetylglucosaminlytransferase, EC 2.4.1.227
   UDP-N-acetylglucosamine + MurAc(oyl-L-Ala-D-gamma-Glu-L-Lys-D-Ala-D-Ala)-diphospho- undecaprenol <-> UDP + Undecaprenyl-diphospho-N-acetylmuramoyl-(N-acetylglucosamine)-L-alanyl-gamma-D-glutamyl-L-lysyl-D-alanyl-D-alanine  (cytosol)
   Genes: THECO_RS11295
   KEGG R05662

7. Undecaprenyl-diphospho-N-acetylmuramoyl-(N-acetylglucosamine)-L-alanyl-gamma-D-glutamyl-L-lysyl-D-alanyl-D-alanine:ammonia ligase (ADP-forming), EC 6.3.5.-
   ATP + NH3 + Undecaprenyl-diphospho-N-acetylmuramoyl-(N-acetylglucosamine)-L-alanyl-gamma-D-glutamyl-L-lysyl-D-alanyl-D-alanine -> ADP + Phosphate + H+ + Undecaprenyl-diphospho-N-acetylmuramoyl-(N-acetylglucosamine)-L-alanyl-D-isoglutaminyl-L-lysyl-D-alanyl-D-alanine  (cytosol)
   Genes: THECO_RS13085 and THECO_RS08545
   KEGG R05030